Toluene degradation - Synechococcus elongatus UTEX 2973
KEGG pathway syu00623
Organism: Synechococcus elongatus UTEX 2973 (Prokaryotes > Bacteria > Cyanobacteriota > Synechococcus)
Genes are placed on KEGG's reference pathway by orthology. The organism may not use every step.
Class: Metabolism > Xenobiotics biodegradation and metabolism

Reactions:
3-Chloro-2-methyldienelactone => 3-Chloro-2-methylmaleylacetate. 3-Chloro-2-methyldienelactone + H2O <=> 3-Chloro-2-methylmaleylacetate (R09220, EC 3.1.1.45). Catalysed by carboxymethylenebutenolidase: M744_02635, M744_11860.
2-Chloro-5-methyl-cis-dienelactone => 2-Chloro-5-methylmaleylacetate. 2-Chloro-5-methyl-cis-dienelactone + H2O <=> 2-Chloro-5-methylmaleylacetate (R09222, EC 3.1.1.45). Catalysed by carboxymethylenebutenolidase: M744_02635, M744_11860.
